# Valine, leucine and isoleucine degradation - Sulfitobacter sp. CB2047
KEGG pathway sulb00280
Organism: Sulfitobacter sp. CB2047 (Prokaryotes > Bacteria > Alphaproteobacteria > Sulfitobacter)
Projected from a reference pathway through KEGG orthologs, so not all of it need apply to this organism.
Only part of this genome's gene assignments is listed here.
Class: Metabolism > Amino acid metabolism

Propanoyl-CoA metabolism, propanoyl-CoA => succinyl-CoA (module M00741, complete in this genome)
Step 1: Propanoyl-CoA => (S)-Methylmalonyl-CoA. ATP + Propanoyl-CoA + HCO3- <=> ADP + Orthophosphate + (S)-Methylmalonyl-CoA (R01859, EC 6.4.1.3). Catalysed by propionyl-CoA carboxylase alpha subunit: IV89_002379; propionyl-CoA carboxylase beta subunit: IV89_002384.
Step 2: (S)-Methylmalonyl-CoA <=> (R)-Methylmalonyl-CoA. (R)-Methylmalonyl-CoA <=> (S)-Methylmalonyl-CoA (R02765, EC 5.1.99.1). Catalysed by methylmalonyl-CoA/ethylmalonyl-CoA epimerase: mce (IV89_003009).
Step 3: (R)-Methylmalonyl-CoA <=> Succinyl-CoA (R00833, EC 5.4.99.2). Catalysed by methylmalonyl-CoA mutase: scpA (IV89_002376).

Further reactions
L-Leucine <=> 4-Methyl-2-oxopentanoate. L-Leucine + 2-Oxoglutarate <=> 4-Methyl-2-oxopentanoate + L-Glutamate (R01090, EC 2.6.1.42). Catalysed by branched-chain amino acid aminotransferase: IV89_003186.
Enzyme N6-(dihydrolipoyl)lysine => Enzyme N6-(lipoyl)lysine. Enzyme N6-(dihydrolipoyl)lysine + NAD+ <=> Enzyme N6-(lipoyl)lysine + NADH + H+ (R07618, EC 1.8.1.4). Catalysed by dihydrolipoyl dehydrogenase: lpdA (IV89_002088), lpdA (IV89_002896).
3-Methylbutanoyl-CoA => 3-Methylcrotonyl-CoA. 3-Methylbutanoyl-CoA + FAD <=> 3-Methylcrotonyl-CoA + FADH2 (R04095, EC 1.3.8.7). Catalysed by acyl-CoA dehydrogenase: IV89_000236.
(S)-2-Methylbutanoyl-CoA => 2-Methylbut-2-enoyl-CoA. (S)-2-Methylbutanoyl-CoA + Acceptor <=> 2-Methylbut-2-enoyl-CoA + Reduced acceptor (R03172, EC 1.3.8.7). Catalysed by acyl-CoA dehydrogenase: IV89_000236.
2-Methylbut-2-enoyl-CoA => (2S,3S)-3-Hydroxy-2-methylbutanoyl-CoA. (2S,3S)-3-Hydroxy-2-methylbutanoyl-CoA <=> 2-Methylbut-2-enoyl-CoA + H2O (R04204, EC 4.2.1.17). Catalysed by 3-hydroxyacyl-CoA dehydrogenase / enoyl-CoA hydratase / 3-hydroxybutyryl-CoA epimerase: IV89_001082.
(2S,3S)-3-Hydroxy-2-methylbutanoyl-CoA <=> 2-Methylacetoacetyl-CoA. (2S,3S)-3-Hydroxy-2-methylbutanoyl-CoA + NAD+ <=> 2-Methylacetoacetyl-CoA + NADH + H+ (R04203, EC 1.1.1.35). Catalysed by 3-hydroxyacyl-CoA dehydrogenase / enoyl-CoA hydratase / 3-hydroxybutyryl-CoA epimerase: IV89_001082.
2-Methylpropanoyl-CoA => 2-Methylprop-2-enoyl-CoA. 2-Methylpropanoyl-CoA + Acceptor <=> 2-Methylprop-2-enoyl-CoA + Reduced acceptor (R02661, EC 1.3.8.7). Catalysed by acyl-CoA dehydrogenase: IV89_000236.
2-Methylprop-2-enoyl-CoA => (S)-3-Hydroxyisobutyryl-CoA. 2-Methylprop-2-enoyl-CoA + H2O <=> (S)-3-Hydroxyisobutyryl-CoA (R04224, EC 4.2.1.17). Catalysed by 3-hydroxyacyl-CoA dehydrogenase / enoyl-CoA hydratase / 3-hydroxybutyryl-CoA epimerase: IV89_001082.
(S)-3-Hydroxyisobutyrate <=> (S)-Methylmalonate semialdehyde. (S)-3-Hydroxyisobutyrate + NAD+ <=> (S)-Methylmalonate semialdehyde + NADH + H+ (R05066, EC 1.1.1.31). Catalysed by 3-hydroxyisobutyrate dehydrogenase: mmsB (IV89_002085).
(S)-Methylmalonate semialdehyde => Methylmalonate. (S)-Methylmalonate semialdehyde + NAD+ + H2O <=> Methylmalonate + NADH + H+ (R03869, EC 1.2.1.3). Catalysed by aldehyde dehydrogenase (NAD+): IV89_003371.
3-Methylcrotonyl-CoA <=> 3-Hydroxyisovaleryl-CoA. 3-Hydroxyisovaleryl-CoA <=> 3-Methylcrotonyl-CoA + H2O (R04137, EC 4.2.1.17). Catalysed by 3-hydroxyacyl-CoA dehydrogenase / enoyl-CoA hydratase / 3-hydroxybutyryl-CoA epimerase: IV89_001082.
L-Valine <=> 3-Methyl-2-oxobutanoic acid. L-Valine + 2-Oxoglutarate <=> 3-Methyl-2-oxobutanoic acid + L-Glutamate (R01214, EC 2.6.1.42). Catalysed by branched-chain amino acid aminotransferase: IV89_003186.
2-Methyl-3-oxopropanoate => Propanoyl-CoA. 2-Methyl-3-oxopropanoate + CoA + NAD+ <=> Propanoyl-CoA + CO2 + NADH + H+ (R00922, EC 1.2.1.27). Catalysed by malonate-semialdehyde dehydrogenase (acetylating) / methylmalonate-semialdehyde dehydrogenase: IV89_002082.
L-Isoleucine <=> (S)-3-Methyl-2-oxopentanoic acid. L-Isoleucine + 2-Oxoglutarate <=> (S)-3-Methyl-2-oxopentanoic acid + L-Glutamate (R02199, EC 2.6.1.42). Catalysed by branched-chain amino acid aminotransferase: IV89_003186.
L-3-Aminoisobutanoate <=> (S)-Methylmalonate semialdehyde. L-3-Aminoisobutanoate + 2-Oxoglutarate <=> (S)-Methylmalonate semialdehyde + L-Glutamate (R04188, EC 2.6.1.22). Catalysed by 4-aminobutyrate aminotransferase / (S)-3-amino-2-methylpropionate transaminase / 5-aminovalerate transaminase: gabT (IV89_000435).

Modules complete in this genome
Propanoyl-CoA metabolism, propanoyl-CoA => succinyl-CoA (M00741)
